Lactobacillus paracasei subsp. paracasei Lpp122 (Tjmoutinho/Lactobacillus): Pyrimidine metabolism
Organism: Lacticaseibacillus paracasei subsp. paracasei Lpp122
45 reactions and 37 genes.
The model file names no subsystems; reactions are grouped by the subsystem or pathway that their identifiers have in BiGG, VMH, KEGG or MetaCyc, so a group may be only a fragment of its pathway.

1. ATP:CMP phosphotransferase, EC 2.7.4.14, 2.7.4.25
   ATP + CMP + H+ <=> ADP + CDP  (cytosol)
   Genes: 1256218_._3_._peg_._310

2. 2'-Deoxycytidine diphosphate:oxidized-thioredoxin 2'-oxidoreductase, EC 1.17.4.1
   CDP + trdrd => H2O + dCDP + trdox  (cytosol)
   Genes: 1256218_._3_._peg_._1210 and 1256218_._3_._peg_._1211 and 1256218_._3_._peg_._2127

3. ATP:dCDP phosphotransferase, EC 2.7.4.6
   ATP + dCDP <=> ADP + dCTP  (cytosol)
   Genes: 1256218_._3_._peg_._2118

4. dCTP aminohydrolase (dUMP-forming), EC 3.5.4.30
   2 H2O + dCTP <=> PPi + NH3 + H+ + dUMP  (cytosol)
   Genes: 1256218_._3_._peg_._2312

5. ATP:deoxyuridine 5'-phosphotransferase, EC 2.7.1.21
   ATP + Deoxyuridine <=> ADP + H+ + dUMP  (cytosol)
   Genes: 1256218_._3_._peg_._1661

6. ATP:dUMP phosphotransferase, EC 2.7.4.4, 2.7.4.9
   ATP + H+ + dUMP <=> ADP + dUDP  (cytosol)
   Genes: 1256218_._3_._peg_._72

7. ATP:dUDP phosphotransferase, EC 2.7.4.6
   ATP + dUDP <=> ADP + dUTP  (cytosol)
   Genes: 1256218_._3_._peg_._2118

8. dUTP nucleotidohydrolase, EC 3.6.1.19, 3.6.1.23
   H2O + dUTP => PPi + 2 H+ + dUMP  (cytosol)
   Genes: 1256218_._3_._peg_._1714 or 1256218_._3_._peg_._1603

9. 5,10-Methylenetetrahydrofolate:dUMP C-methyltransferase, EC 2.1.1.45
   5-10-Methylenetetrahydrofolate + dUMP => dTMP + Dihydrofolate  (cytosol)
   Genes: 1256218_._3_._peg_._301

10. ATP:thymidine 5'-phosphotransferase, EC 2.7.1.21
   ATP + Thymidine <=> ADP + H+ + dTMP  (cytosol)
   Genes: 1256218_._3_._peg_._1661

11. ATP:dTMP phosphotransferase, EC 2.7.4.12, 2.7.4.13, 2.7.4.9
   ATP + H+ + dTMP <=> ADP + dTDP  (cytosol)
   Genes: 1256218_._3_._peg_._978

12. ATP:dTDP phosphotransferase, EC 2.7.4.6
   ATP + dTDP <=> ADP + TTP  (cytosol)
   Genes: 1256218_._3_._peg_._2118

13. ATP:dCMP phosphotransferase, EC 2.7.4.14, 2.7.4.25
   ATP + H+ + dCMP <=> ADP + dCDP  (cytosol)
   Genes: 1256218_._3_._peg_._310

14. NADPH:oxidized-thioredoxin oxidoreductase, EC 1.6.4.5, 1.8.1.9
   NADPH + H+ + trdox <=> NADP + trdrd  (cytosol)
   Genes: 1256218_._3_._peg_._1430 or 1256218_._3_._peg_._1882

15. 2'-Deoxyuridine 5'-triphosphate:oxydized-thioredoxin 2'-oxidoreductase, EC 1.17.4.2
   CTP + trdrd => H2O + dCTP + trdox  (cytosol)
   Genes: 1256218_._3_._peg_._2695

16. 2'-Deoxyuridine 5'-triphosphate:oxydized-thioredoxin 2'-oxidoreductase, EC 1.17.4.2
   UTP + trdrd => H2O + dUTP + trdox  (cytosol)
   Genes: 1256218_._3_._peg_._2695

17. 2'-Deoxyuridine 5'-diphosphate:oxidized-thioredoxin 2'-oxidoreductase, EC 1.17.4.1
   UDP + trdrd => H2O + dUDP + trdox  (cytosol)
   Genes: 1256218_._3_._peg_._1210 and 1256218_._3_._peg_._1211 and 1256218_._3_._peg_._2127

18. ATP:CDP phosphotransferase, EC 2.7.4.6
   ATP + CDP <=> ADP + CTP  (cytosol)
   Genes: 1256218_._3_._peg_._2118

19. UTP:ammonia ligase(ADP-forming), EC 6.3.4.2
   ATP + NH3 + UTP <=> ADP + Phosphate + CTP + 2 H+  (cytosol)
   Genes: 1256218_._3_._peg_._465 or 1256218_._3_._peg_._778

20. dCMP aminohydrolase, EC 3.5.4.12
   H2O + H+ + dCMP => NH3 + dUMP  (cytosol)
   Genes: 1256218_._3_._peg_._1197

21. (S)-Dihydroorotate amidohydrolase, EC 3.5.2.3
   H2O + S-Dihydroorotate <=> H+ + N-Carbamoyl-L-aspartate  (cytosol)
   Genes: 1256218_._3_._peg_._231

22. ITP:cytidine 5'-phosphotransferase, EC 2.7.1.48
   ITP + Cytidine <=> CMP + H+ + IDP  (cytosol)
   Genes: 1256218_._3_._peg_._310

23. ITP:uridine 5'-phosphotransferase, EC 2.7.1.48
   ITP + Uridine <=> H+ + IDP + UMP  (cytosol)
   Genes: 1256218_._3_._peg_._111

24. GTP:uridine 5'-phosphotransferase, EC 2.7.1.48
   GTP + Uridine <=> GDP + H+ + UMP  (cytosol)
   Genes: 1256218_._3_._peg_._111

25. ATP:UMP phosphotransferase, EC 2.7.4.14, 2.7.4.22, 2.7.4.4
   ATP + H+ + UMP <=> ADP + UDP  (cytosol)
   Genes: 1256218_._3_._peg_._650 or 1256218_._3_._peg_._72

26. ATP:uridine 5'-phosphotransferase, EC 2.7.1.48
   ATP + Uridine <=> ADP + H+ + UMP  (cytosol)
   Genes: 1256218_._3_._peg_._111

27. GTP:cytidine 5'-phosphotransferase, EC 2.7.1.-, 2.7.1.48
   GTP + Cytidine <=> GDP + CMP + H+  (cytosol)
   Genes: 1256218_._3_._peg_._111

28. 2',3'-Cyclic CMP 3'-nucleotidohydrolase, EC 3.1.4.16
   H2O + 2',3'-Cyclic CMP => H+ + 3'-CMP  (cytosol)
   Genes: 1256218_._3_._peg_._328

29. 2',3'-Cyclic UMP 3'-nucleotidohydrolase, EC 3.1.4.16
   H2O + 2',3'-Cyclic UMP => H+ + 3'-UMP  (cytosol)
   Genes: 1256218_._3_._peg_._328

30. hydrogen-carbonate:L-glutamine amido-ligase (ADP-forming, carbamate-phosphorylating), EC 6.3.5.5
   H2O + 2 ATP + L-Glutamine + H2CO3 => 2 ADP + Phosphate + L-Glutamate + 2 H+ + Carbamoylphosphate  (cytosol)
   Genes: 1256218_._3_._peg_._232 and 1256218_._3_._peg_._233

31. Carbamoyl-phosphate:L-aspartate carbamoyltransferase, EC 2.1.3.2
   L-Aspartate + Carbamoylphosphate => Phosphate + H+ + N-Carbamoyl-L-aspartate  (cytosol)
   Genes: 1256218_._3_._peg_._230

32. ATP:cytidine 5'-phosphotransferase, EC 2.7.1.-, 2.7.1.213, 2.7.1.48
   ATP + Cytidine <=> ADP + CMP + H+  (cytosol)
   Genes: 1256218_._3_._peg_._111

33. Deoxycytidine aminohydrolase, EC 3.5.4.14, 3.5.4.5
   H2O + H+ + Deoxycytidine => NH3 + Deoxyuridine  (cytosol)
   Genes: 1256218_._3_._peg_._2312 or 1256218_._3_._peg_._82

34. deoxyuridine:orthophosphate 2-deoxy-D-ribosyltransferase, EC 2.4.2.1, 2.4.2.23, 2.4.2.3
   Phosphate + Deoxyuridine <=> Uracil + deoxyribose-1-phosphate  (cytosol)
   Genes: 1256218_._3_._peg_._2271 or 1256218_._3_._peg_._2591

35. uracil hydro-lyase (adding D-ribose 5-phosphate;pseudouridine-5'-phosphate-forming), EC 3.2.-.-, 4.2.1.70
   Uracil + ribose-5-phosphate => H2O + Pseudouridine 5'-phosphate  (cytosol)
   Genes: 1256218_._3_._peg_._2058 and 1256218_._3_._peg_._227 and 1256218_._3_._peg_._316

36. UMP:diphosphate phospho-alpha-D-ribosyltransferase, EC 2.4.2.9
   Uracil + PRPP => PPi + H+ + UMP  (cytosol)
   Genes: 1256218_._3_._peg_._1666 and 1256218_._3_._peg_._228

37. Uridine:phosphate alpha-D-ribosyltransferase, EC 2.4.2.2, 2.4.2.3
   Phosphate + Uridine <=> Uracil + Ribose 1-phosphate  (cytosol)
   Genes: 1256218_._3_._peg_._2591

38. Cytidine:orthophosphate alpha-D-ribosyltransferase, EC 2.4.2.2
   Phosphate + Cytidine <=> Cytosine + Ribose 1-phosphate  (cytosol)
   Genes: 1256218_._3_._peg_._2591

39. (S)-dihydroorotate:fumarate oxidoreductase, EC 1.3.3.1, 1.3.98.1
   O2 + S-Dihydroorotate => H2O2 + Orotate  (cytosol)
   Genes: 1256218_._3_._peg_._173

40. Orotidine-5'-phosphate:diphosphate phospho-alpha-D-ribosyl-transferase, EC 2.4.2.10
   PRPP + Orotate => PPi + H+ + Orotidylic acid  (cytosol)
   Genes: 1256218_._3_._peg_._236 or 1256218_._3_._peg_._192

41. orotidine-5'-phosphate carboxy-lyase (UMP-forming), EC 4.1.1.23
   H+ + Orotidylic acid => CO2 + UMP  (cytosol)
   Genes: 1256218_._3_._peg_._235

42. Cytidine aminohydrolase, EC 3.5.4.5
   H2O + H+ + Cytidine => NH3 + Uridine  (cytosol)
   Genes: 1256218_._3_._peg_._2312 or 1256218_._3_._peg_._82

43. ATP:UDP phosphotransferase, EC 2.7.4.6
   ATP + UDP <=> ADP + UTP  (cytosol)
   Genes: 1256218_._3_._peg_._2118

44. UTP:L-glutamine amido-ligase (ADP-forming), EC 6.3.4.2
   H2O + ATP + L-Glutamine + UTP => ADP + Phosphate + L-Glutamate + CTP + 2 H+  (cytosol)
   Genes: 1256218_._3_._peg_._465 or 1256218_._3_._peg_._778

45. UTP:cytidine 5'-phosphotransferase, EC 2.7.1.48
   UTP + Cytidine <=> UDP + CMP + H+  (cytosol)
   Genes: 1256218_._3_._peg_._111

Genes: 1256218_._3_._peg_._310, 1256218_._3_._peg_._2118, 1256218_._3_._peg_._2695, 1256218_._3_._peg_._235, 1256218_._3_._peg_._1197, 1256218_._3_._peg_._236, 1256218_._3_._peg_._192, 1256218_._3_._peg_._231, 1256218_._3_._peg_._111, 1256218_._3_._peg_._328, 1256218_._3_._peg_._1661, 1256218_._3_._peg_._2058, 1256218_._3_._peg_._227, 1256218_._3_._peg_._316, 1256218_._3_._peg_._1666, 1256218_._3_._peg_._228, 1256218_._3_._peg_._465, 1256218_._3_._peg_._778, 1256218_._3_._peg_._230, 1256218_._3_._peg_._232, 1256218_._3_._peg_._233, 1256218_._3_._peg_._2312, 1256218_._3_._peg_._2591, 1256218_._3_._peg_._72, 1256218_._3_._peg_._82, 1256218_._3_._peg_._173, 1256218_._3_._peg_._1210, 1256218_._3_._peg_._1211, 1256218_._3_._peg_._2127, 1256218_._3_._peg_._650, 1256218_._3_._peg_._2271, 1256218_._3_._peg_._1714, 1256218_._3_._peg_._1603, 1256218_._3_._peg_._978, 1256218_._3_._peg_._1430, 1256218_._3_._peg_._1882, 1256218_._3_._peg_._301